SRR9275315.asm1 (Gibbons-Lab/2021_microbiome_course_data): Glyoxylate Metabolism
Organism: an organism or community that the file does not name
5 reactions and 4 genes.
The model file names no subsystems; reactions are grouped by the subsystem or pathway that their identifiers have in BiGG, VMH, KEGG or MetaCyc, so a group may be only a fragment of its pathway.

reaction | equation | compartment | EC | gene rule | PMID
DHGLYH: Dehydroglycine Hydratase | Dehydroglycine + H2O + H+ → Glyoxylate + Ammonium | cytosol | - | none (spontaneous) | -
GLXCL: Glyoxalate carboligase | 2 Glyoxylate + H+ → 2-Hydroxy-3-oxopropanoate + CO2 | cytosol | 4.1.1.47 | k141_286_32 | -
GLYCLTDx: Glycolate dehydrogenase (NAD) | Glyoxylate + H+ + NADH → Glycolate + NAD+ | cytosol | 1.1.1.26, 1.1.1.29, 1.1.1.79 | k141_346_1 or k141_78_27 | -
GLYCLTDy: Glycolate dehydrogenase (NADP) | Glyoxylate + H+ + NADPH → Glycolate + NADP+ | cytosol | 1.1.1.79 | k141_346_1 or k141_78_27 | -
GLYCK: Glycerate kinase | ATP + (R)-Glycerate → 3-Phospho-D-glycerate + ADP + H+ | cytosol | 2.7.1.31 | k141_31_157 | -

Genes: k141_286_32, k141_31_157, k141_346_1, k141_78_27